One subsystem of 1496.32061.PATRIC.KEGGprot.bhi (csbl/cdifficile_diet_interactions), a genome-scale metabolic model of an organism or community that the file does not name: 3 reactions and 6 genes.
The model file names no subsystems; reactions are grouped by the subsystem or pathway that their identifiers have in BiGG, VMH, KEGG or MetaCyc, so a group may be only a fragment of its pathway.
Identifiers like cdf:CD630_34630 are KEGG genes, often of other species, which seem to stand in for this genome's matching genes.

1. ALAR, EC 5.1.1.1
   L-Alanine <=> D-Alanine  (cytosol)
   Genes: cdf:CD630_34630 or cth:Cthe_2697

2. ALAALAr, EC 6.3.2.4
   ATP + 2 D-Alanine => ADP + Phosphate + H+ + Ala-Ala  (cytosol)
   Genes: cdf:CD630_14080 or mmn:midi_01206

3. D-Alanine:poly(ribitol phosphate) ligase (AMP-forming), EC 6.1.1.13
   (Ribitol phosphate)n + ATP + D-Alanine <=> O-D-Alanyl-poly(ribitol phosphate) + PPi + AMP + H+  (cytosol)
   Genes: cdc:CD196_2697 or cdc:CD196_2695

Subsystem: D-Alanine metabolism